Glucocorticoid biosynthesis in Homo sapiens
Subsystem of blankName (saracardoso/Metabolic_Models), a genome-scale metabolic model of Homo sapiens. It holds 11 reactions and 8 genes.

reaction | equation | compartment | EC | gene rule | PMID
MAR01979 | NAD+ + pregnenolone => H+ + NADH + pregn-5-ene-3,20-dione | cytosol | 1.1.1.145 | HSD3B1 or HSD3B2 | 2243100, 2770297, 1944309, 12832414 Closed in the default model.
MAR01980 | pregn-5-ene-3,20-dione => progesterone | cytosol | 5.3.3.1 | HSD3B1 or HSD3B2 | 2243100, 2770297, 1944309, 12832414 Closed in the default model.
MAR01981 | H+ + NADPH + O2 + progesterone => 17alpha-hydroxyprogesterone + H2O + NADP+ | cytosol | 1.14.99.9 | CYP17A1 | 10406467
MAR01985 | 17alpha-hydroxyprogesterone + NADPH + O2 => 4-androstene-3,17-dione + acetate + H2O + NADP+ | cytosol | 1.14.99.- | CYP17A1 or BCO2 | 7578007, 10049998, 10049998, 7578007
MAR01988 | 17alpha-hydroxyprogesterone + H+ + NADPH + O2 => 11-deoxycortisol + H2O + NADP+ | cytosol | 1.14.99.10 | CYP21A2 | 3487786, 3038528
MAR01987 | 17alpha-hydroxyprogesterone + NADPH + O2 <=> 4-androstene-3,17-dione + acetate + H2O + NADP+ | endoplasmic reticulum | 1.14.99.- | CYP17A1 or BCO2 | 7578007, 10049998, 10049998, 7578007
MAR01995 | 11-deoxycortisol + H+ + NADPH + O2 => cortisol + H2O + NADP+ | mitochondria | 1.14.15.4 | CYP11B1 or CYP11B2 | 2592361, 1741400, 9536209 Closed in the default model.
MAR02000 | cortisol + H+ + 2 NADPH + O2 => 11beta-hydroxyandrost-4-ene-3,17-dione + acetate + 2 H2O + 2 NADP+ | mitochondria | 1.14.15.4, 1.14.99.- | CYP17A1 or CYP11B1 or CYP11B2 or BCO2 | 10049998
MAR01996 | cortisol + NADP+ => cortisone + H+ + NADPH | cytosol | 1.1.1.146 | HSD11B1 | 1885595
MAR01999 | cortisol + H+ + 2 NADPH + O2 => 11beta-hydroxyandrost-4-ene-3,17-dione + acetate + 2 H2O + 2 NADP+ | cytosol | 1.14.15.4, 1.14.99.9 | CYP17A1 or CYP11B1 or CYP11B2 or BCO2 | 10049998
MAR02001 | cortisol + H+ + 2 NADPH + O2 => 11beta-hydroxyandrost-4-ene-3,17-dione + acetate + 2 H2O + 2 NADP+ | endoplasmic reticulum | 1.14.15.4, 1.14.99.- | CYP17A1 or CYP11B1 or CYP11B2 or BCO2 | 10049998 Closed in the default model.

Genes: HSD3B1, HSD3B2, CYP17A1, BCO2, CYP21A2, CYP11B1, CYP11B2, HSD11B1